Streptomycin biosynthesis - Elizabethkingia anophelis FMS-007
KEGG pathway emn00521
Organism: Elizabethkingia anophelis FMS-007 (Prokaryotes > Bacteria > Bacteroidota > Elizabethkingia)
Genes are placed on KEGG's reference pathway by orthology. The organism may not use every step.
Class: Metabolism > Biosynthesis of other secondary metabolites

## dTDP-L-Rha biosynthesis, Glc-1P => dTDP-L-Rha (module M00793, complete in this genome)
1) D-Glucose 1-phosphate => dTDP-glucose. dTTP + D-Glucose 1-phosphate <=> Diphosphate + dTDP-glucose (R02328, EC 2.7.7.24). Catalysed by glucose-1-phosphate thymidylyltransferase: M876_13580.
2) dTDP-glucose => dTDP-4-oxo-6-deoxy-D-glucose. dTDP-glucose <=> dTDP-4-oxo-6-deoxy-D-glucose + H2O (R06513, EC 4.2.1.46). Catalysed by dTDP-glucose 4,6-dehydratase: M876_13585.
3) dTDP-4-oxo-6-deoxy-D-glucose <=> dTDP-4-dehydro-beta-L-rhamnose (R06514, EC 5.1.3.13). Catalysed by dTDP-4-dehydrorhamnose 3,5-epimerase: M876_13590.
4) dTDP-4-dehydro-beta-L-rhamnose => dTDP-L-rhamnose. dTDP-L-rhamnose + NADP+ <=> dTDP-4-dehydro-beta-L-rhamnose + NADPH + H+ (R02777, EC 1.1.1.133). Catalysed by dTDP-4-dehydrorhamnose reductase: M876_16635, M876_18285.

## Further reactions
* D-Glucose 1-phosphate <=> D-Glucose 6-phosphate (R08639, EC 5.4.2.2). Catalysed by phosphoglucomutase: M876_10175.
* D-Glucose => D-Glucose 6-phosphate. ATP + D-Glucose <=> ADP + D-Glucose 6-phosphate (R00299, EC 2.7.1.2). Catalysed by glucokinase: M876_11315; glucokinase: M876_15660.

## Modules complete in this genome
* dTDP-L-Rha biosynthesis, Glc-1P => dTDP-L-Rha (M00793)
